One subsystem of Gut microbiome atlas model msp_0903, a genome-scale metabolic model of Oscillibacter sp. 57 20 (metagenomic species pangenome msp_0903): 12 reactions.
The model file names no subsystems; reactions are grouped by the subsystem or pathway that their identifiers have in BiGG, VMH, KEGG or MetaCyc, so a group may be only a fragment of its pathway.

- 2 5-Aminolevulinate → 2 H2O + H+ + Porphobilinogen in the cytosol. 5-Aminolevulinate hydro-lyase(adding 5-aminolevulinate and (EC 4.2.1.24), no gene assigned.
- H2O + 4 Porphobilinogen → 4 NH3 + Hydroxymethylbilane in the cytosol. Porphobilinogen ammonia-lyase (polymerizing) (EC 2.5.1.61, 4.3.1.8), no gene assigned.
- Hydroxymethylbilane ⇌ H2O + UroporphyrinogenIII in the cytosol. Hydroxymethylbilane hydro-lyase(cyclizing) (EC 4.2.1.75), no gene assigned.
- 2 S-Adenosyl-L-methionine + UroporphyrinogenIII ⇌ 2 S-Adenosyl-homocysteine + 2 H+ + Precorrin 2 in the cytosol. S-Adenosyl-L-methionine:uroporphyrin-III C-methyltransferase (EC 2.1.1.107), no gene assigned.
- Protoporphyrin + Fe2+ → Heme + 2 H+ in the cytosol. Protoporphyrin ferro-lyase (EC 4.99.1.1), no gene assigned.
- 5-Aminolevulinate ⇌ L-Glutamate1-semialdehyde in the cytosol. (S)-4-Amino-5-oxopentanoate 4,5-aminomutase (EC 5.4.3.8), no gene assigned.
- NADPH + H+ + L-Glutamyl-tRNA-Glu ⇌ NADP + L-Glutamate1-semialdehyde + tRNA-Glu in the cytosol. L-glutamate-semialdehyde: NADP+ (EC 1.2.1.70), no gene assigned.
- ATP + L-Glutamate + H+ + tRNA-Glu → PPi + AMP + L-Glutamyl-tRNA-Glu in the cytosol. L-Glutamate:tRNA(Glu) ligase (AMP-forming) (EC 6.1.1.17, 6.1.1.24), no gene assigned.
- O2 + 2 H+ + CoproporphyrinogenIII → 2 H2O + 2 CO2 + ProtoporphyrinogenIX in the cytosol. Coproporphyrinogen:oxygen oxidoreductase(decarboxylating) (EC 1.3.3.3), no gene assigned.
- 2 S-Adenosyl-L-methionine + CoproporphyrinogenIII ⇌ 2 CO2 + 2 L-Methionine + ProtoporphyrinogenIX + 2 5'-Deoxyadenosine in the cytosol. coproporphyrinogen-III:S-adenosyl-L-methionine (EC 1.3.99.22), no gene assigned.
- H2O + alpha-Ribazole 5'-phosphate → Phosphate + H+ + alpha-Ribazole in the cytosol. alpha-ribazole 5-phosphate phosphatase (EC 3.1.3.73), no gene assigned.
- H2O + ATP + Co2+ + Hydrogenobyrinate diamide ⇌ ADP + Phosphate + 2 H+ + Cob(II)yrinate diamide in the cytosol. cobaltochelatase (EC 6.6.1.2), no gene assigned.

Subsystem: Porphyrin and chlorophyll metabolism